L-histidine biosynthesis in Streptomyces albus J1074
Subsystem of META-1 (Salb-GEM), a genome-scale metabolic model of Streptomyces albus J1074. It holds 9 reactions and 8 genes.

1. phosphoribosyl-ATP pyrophosphatase;phosphoribosyl-ATP pyrophosphohydrolase (HISTPRATPHYD-RXN), EC 3.6.1.31
   1-(5-phospho-beta-D-ribosyl)-ATP + H2O -> 1-(5-phospho-beta-D-ribosyl)-AMP + diphosphate + 2 H+  (system)
   Genes: AGI91156.1

2. phosphoribosyl-AMP cyclohydrolase (HISTCYCLOHYD-RXN), EC 3.5.4.19
   1-(5-phospho-beta-D-ribosyl)-AMP + H2O -> 1-(5-phospho-beta-D-ribosyl)-5-[(5-phosphoribosylamino)methylideneamino]imidazole-4-carboxamide  (system)
   Genes: AGI91156.1

3. N1-((5'-phosphoribosyl)-formimino)-5-iminoimidazole-4-carboxyamide ribonucleotide isomerase;1-(5-phosphoribosyl)-5-[(5-phosphoribosylamino)methylideneamino]imidazole-4-carboxamide isomerase;phosphoribosyl-formimino-5-aminoimidazole-4-carboxamide ribonucleotide isomerase (PRIBFAICARPISOM-RXN), EC 5.3.1.16
   1-(5-phospho-beta-D-ribosyl)-5-[(5-phosphoribosylamino)methylideneamino]imidazole-4-carboxamide -> phosphoribulosylformimino-AICAR-phosphate  (system)
   Genes: AGI91151.1

4. imidazole-glycerol-phosphate synthase;imidazole glycerol phosphate synthase (GLUTAMIDOTRANS-RXN), EC 4.3.2.10
   L-glutamine + phosphoribulosylformimino-AICAR-phosphate -> 5-amino-1-(5-phospho-D-ribosyl)imidazole-4-carboxamide + D-erythro-imidazole-glycerol-phosphate + L-glutamate + H+  (system)
   Genes: AGI91150.1 or AGI91153.1

5. imidazoleglycerol-phosphate dehydratase;imidazoleglycerolphosphate dehydratase;imidazoleglycerol phosphate dehydratase (IMIDPHOSDEHYD-RXN), EC 4.2.1.19
   D-erythro-imidazole-glycerol-phosphate -> imidazole acetol-phosphate + H2O  (system)
   Genes: AGI91148.1

6. L-histidinol-phosphate phosphatase;histidinol-phosphatase;histidinol phosphate phosphatase (HISTIDPHOS-RXN), EC 3.1.3.15
   L-histidinol phosphate + H2O -> histidinol + phosphate  (system)
   Genes: AGI87980.1

7. histidinol dehydrogenase (HISTOLDEHYD-RXN)
   histidinol + NAD+ <-> histidinal + NADH + H+  (system)
   Genes: AGI91146.1
   Evidence: PMID 8037463, 22303266

8. histidinol dehydrogenase;histidinal dehydrogenase (HISTALDEHYD-RXN)
   histidinal + NAD+ + H2O -> L-histidine + NADH + 2 H+  (system)
   Genes: AGI91146.1
   Evidence: PMID 8037463, 22303266

9. ATP-phosphoribosyl  transferase;ATP PPRTase;ATP-phosphoribosyl transferase;ATP phosphoribosyltransferase (ATPPHOSPHORIBOSYLTRANS-RXN), EC 2.4.2.17
   1-(5-phospho-beta-D-ribosyl)-ATP + diphosphate <-> ATP + H+ + 5-phospho-alpha-D-ribose 1-diphosphate  (system)
   Genes: AGI91720.1